A KEGG organism pathway
Organism: Novosphingobium pentaromativorans (Prokaryotes > Bacteria > Alphaproteobacteria > Novosphingobium)
Projected from a reference pathway through KEGG orthologs, so not all of it need apply to this organism.

Reaction sequence 1:
Step 1: Acetyl-[acyl-carrier protein] + Malonyl-[acyl-carrier protein] => Acetoacetyl-[acp]. Acetyl-[acyl-carrier protein] + Malonyl-[acyl-carrier protein] <=> Acetoacetyl-[acp] + CO2 + Acyl-carrier protein (R04355, EC 2.3.1.179). Catalysed by 3-oxoacyl-[acyl-carrier-protein] synthase II: JI59_05445.
Step 2: Acetoacetyl-[acp] => (3R)-3-Hydroxybutanoyl-[acyl-carrier protein]. (3R)-3-Hydroxybutanoyl-[acyl-carrier protein] + NADP+ <=> Acetoacetyl-[acp] + NADPH + H+ (R04533, EC 1.1.1.100). Catalysed by 3-oxoacyl-[acyl-carrier protein] reductase: JI59_16970, JI59_17525, JI59_18975.
Step 3: (3R)-3-Hydroxybutanoyl-[acyl-carrier protein] => But-2-enoyl-[acyl-carrier protein]. (3R)-3-Hydroxybutanoyl-[acyl-carrier protein] <=> But-2-enoyl-[acyl-carrier protein] + H2O (R04428, EC 4.2.1.59). Catalysed by 3-hydroxyacyl-[acyl-carrier-protein] dehydratase: JI59_05595.
Step 4: But-2-enoyl-[acyl-carrier protein] => Butyryl-[acp]. Butyryl-[acp] + NAD+ <=> But-2-enoyl-[acyl-carrier protein] + NADH + H+ (R04429, EC 1.3.1.9). Catalysed by enoyl-[acyl-carrier protein] reductase I: JI59_11310, JI59_23485; enoyl-[acyl-carrier protein] reductase II: JI59_13595. Alternatively: Butyryl-[acp] + NADP+ <=> But-2-enoyl-[acyl-carrier protein] + NADPH + H+ (R04430, EC 1.3.1.10). Catalysed by enoyl-[acyl-carrier protein] reductase I: JI59_11310, JI59_23485.
Step 5: Butyryl-[acp] + Malonyl-[acyl-carrier protein] => 3-Oxohexanoyl-[acp]. Butyryl-[acp] + Malonyl-[acyl-carrier protein] <=> 3-Oxohexanoyl-[acp] + CO2 + Acyl-carrier protein (R04952, EC 2.3.1.179). Catalysed by 3-oxoacyl-[acyl-carrier-protein] synthase II: JI59_05445.
Step 6: 3-Oxohexanoyl-[acp] => (3R)-3-Hydroxyhexanoyl-[acyl-carrier protein]. (3R)-3-Hydroxyhexanoyl-[acyl-carrier protein] + NADP+ <=> 3-Oxohexanoyl-[acp] + NADPH + H+ (R04953, EC 1.1.1.100). Catalysed by 3-oxoacyl-[acyl-carrier protein] reductase: JI59_16970, JI59_17525, JI59_18975.
Step 7: (3R)-3-Hydroxyhexanoyl-[acyl-carrier protein] => trans-Hex-2-enoyl-[acp]. (3R)-3-Hydroxyhexanoyl-[acyl-carrier protein] <=> trans-Hex-2-enoyl-[acp] + H2O (R04954, EC 4.2.1.59). Catalysed by 3-hydroxyacyl-[acyl-carrier-protein] dehydratase: JI59_05595.
Step 8: trans-Hex-2-enoyl-[acp] => Hexanoyl-[acp]. Hexanoyl-[acp] + NAD+ <=> trans-Hex-2-enoyl-[acp] + NADH + H+ (R04955, EC 1.3.1.9). Catalysed by enoyl-[acyl-carrier protein] reductase I: JI59_11310, JI59_23485; enoyl-[acyl-carrier protein] reductase II: JI59_13595. Alternatively: Hexanoyl-[acp] + NADP+ <=> trans-Hex-2-enoyl-[acp] + NADPH + H+ (R04956, EC 1.3.1.10). Catalysed by enoyl-[acyl-carrier protein] reductase I: JI59_11310, JI59_23485.
Step 9: Hexanoyl-[acp] + Malonyl-[acyl-carrier protein] => 3-Oxooctanoyl-[acp]. Hexanoyl-[acp] + Malonyl-[acyl-carrier protein] <=> 3-Oxooctanoyl-[acp] + CO2 + Acyl-carrier protein (R04957, EC 2.3.1.179). Catalysed by 3-oxoacyl-[acyl-carrier-protein] synthase II: JI59_05445.
Step 10: 3-Oxooctanoyl-[acp] => (3R)-3-Hydroxyoctanoyl-[acyl-carrier protein]. (3R)-3-Hydroxyoctanoyl-[acyl-carrier protein] + NADP+ <=> 3-Oxooctanoyl-[acp] + NADPH + H+ (R04536, EC 1.1.1.100). Catalysed by 3-oxoacyl-[acyl-carrier protein] reductase: JI59_16970, JI59_17525, JI59_18975.
Step 11: (3R)-3-Hydroxyoctanoyl-[acyl-carrier protein] => trans-Oct-2-enoyl-[acp]. (3R)-3-Hydroxyoctanoyl-[acyl-carrier protein] <=> trans-Oct-2-enoyl-[acp] + H2O (R04537, EC 4.2.1.59). Catalysed by 3-hydroxyacyl-[acyl-carrier-protein] dehydratase: JI59_05595.
Step 12: trans-Oct-2-enoyl-[acp] => Octanoyl-[acp]. Octanoyl-[acp] + NAD+ <=> trans-Oct-2-enoyl-[acp] + NADH + H+ (R04958, EC 1.3.1.9). Catalysed by enoyl-[acyl-carrier protein] reductase I: JI59_11310, JI59_23485; enoyl-[acyl-carrier protein] reductase II: JI59_13595. Alternatively: Octanoyl-[acp] + NADP+ <=> trans-Oct-2-enoyl-[acp] + NADPH + H+ (R04959, EC 1.3.1.10). Catalysed by enoyl-[acyl-carrier protein] reductase I: JI59_11310, JI59_23485.
Step 13: Octanoyl-[acp] + Malonyl-[acyl-carrier protein] => 3-Oxodecanoyl-[acp]. Octanoyl-[acp] + Malonyl-[acyl-carrier protein] <=> 3-Oxodecanoyl-[acp] + CO2 + Acyl-carrier protein (R04960, EC 2.3.1.179). Catalysed by 3-oxoacyl-[acyl-carrier-protein] synthase II: JI59_05445.
Step 14: 3-Oxodecanoyl-[acp] => (3R)-3-Hydroxydecanoyl-[acyl-carrier protein]. (3R)-3-Hydroxydecanoyl-[acyl-carrier protein] + NADP+ <=> 3-Oxodecanoyl-[acp] + NADPH (R04534, EC 1.1.1.100). Catalysed by 3-oxoacyl-[acyl-carrier protein] reductase: JI59_16970, JI59_17525, JI59_18975.
Step 15: (3R)-3-Hydroxydecanoyl-[acyl-carrier protein] => trans-Dec-2-enoyl-[acp]. (3R)-3-Hydroxydecanoyl-[acyl-carrier protein] <=> trans-Dec-2-enoyl-[acp] + H2O (R04535, EC 4.2.1.59). Catalysed by 3-hydroxyacyl-[acyl-carrier-protein] dehydratase: JI59_05595.
Step 16: trans-Dec-2-enoyl-[acp] => Decanoyl-[acp]. Decanoyl-[acp] + NAD+ <=> trans-Dec-2-enoyl-[acp] + NADH + H+ (R04961, EC 1.3.1.9). Catalysed by enoyl-[acyl-carrier protein] reductase I: JI59_11310, JI59_23485; enoyl-[acyl-carrier protein] reductase II: JI59_13595. Alternatively: Decanoyl-[acp] + NADP+ <=> trans-Dec-2-enoyl-[acp] + NADPH + H+ (R04962, EC 1.3.1.10). Catalysed by enoyl-[acyl-carrier protein] reductase I: JI59_11310, JI59_23485.
Step 17: Decanoyl-[acp] + Malonyl-[acyl-carrier protein] => 3-Oxododecanoyl-[acp]. Decanoyl-[acp] + Malonyl-[acyl-carrier protein] <=> 3-Oxododecanoyl-[acp] + CO2 + Acyl-carrier protein (R04963, EC 2.3.1.179). Catalysed by 3-oxoacyl-[acyl-carrier-protein] synthase II: JI59_05445.
Step 18: 3-Oxododecanoyl-[acp] => (3R)-3-Hydroxydodecanoyl-[acyl-carrier protein]. (3R)-3-Hydroxydodecanoyl-[acyl-carrier protein] + NADP+ <=> 3-Oxododecanoyl-[acp] + NADPH + H+ (R04964, EC 1.1.1.100). Catalysed by 3-oxoacyl-[acyl-carrier protein] reductase: JI59_16970, JI59_17525, JI59_18975.
Step 19: (3R)-3-Hydroxydodecanoyl-[acyl-carrier protein] => trans-Dodec-2-enoyl-[acp]. (3R)-3-Hydroxydodecanoyl-[acyl-carrier protein] <=> trans-Dodec-2-enoyl-[acp] + H2O (R04965, EC 4.2.1.59). Catalysed by 3-hydroxyacyl-[acyl-carrier-protein] dehydratase: JI59_05595.
Step 20: trans-Dodec-2-enoyl-[acp] => Dodecanoyl-[acyl-carrier protein]. Dodecanoyl-[acyl-carrier protein] + NAD+ <=> trans-Dodec-2-enoyl-[acp] + NADH + H+ (R04724, EC 1.3.1.9). Catalysed by enoyl-[acyl-carrier protein] reductase I: JI59_11310, JI59_23485; enoyl-[acyl-carrier protein] reductase II: JI59_13595. Alternatively: Dodecanoyl-[acyl-carrier protein] + NADP+ <=> trans-Dodec-2-enoyl-[acp] + NADPH + H+ (R04725, EC 1.3.1.10). Catalysed by enoyl-[acyl-carrier protein] reductase I: JI59_11310, JI59_23485.
Step 21: Dodecanoyl-[acyl-carrier protein] + Malonyl-[acyl-carrier protein] => 3-Oxotetradecanoyl-[acp]. Dodecanoyl-[acyl-carrier protein] + Malonyl-[acyl-carrier protein] <=> 3-Oxotetradecanoyl-[acp] + CO2 + Acyl-carrier protein (R04726, EC 2.3.1.179). Catalysed by 3-oxoacyl-[acyl-carrier-protein] synthase II: JI59_05445.
Step 22: 3-Oxotetradecanoyl-[acp] => (3R)-3-Hydroxytetradecanoyl-[acyl-carrier protein]. (3R)-3-Hydroxytetradecanoyl-[acyl-carrier protein] + NADP+ <=> 3-Oxotetradecanoyl-[acp] + NADPH + H+ (R04566, EC 1.1.1.100). Catalysed by 3-oxoacyl-[acyl-carrier protein] reductase: JI59_16970, JI59_17525, JI59_18975.
Step 23: (3R)-3-Hydroxytetradecanoyl-[acyl-carrier protein] => trans-Tetradec-2-enoyl-[acp]. (3R)-3-Hydroxytetradecanoyl-[acyl-carrier protein] <=> trans-Tetradec-2-enoyl-[acp] + H2O (R04568, EC 4.2.1.59). Catalysed by 3-hydroxyacyl-[acyl-carrier-protein] dehydratase: JI59_05595.
Step 24: trans-Tetradec-2-enoyl-[acp] => Tetradecanoyl-[acp]. Tetradecanoyl-[acp] + NAD+ <=> trans-Tetradec-2-enoyl-[acp] + NADH + H+ (R04966, EC 1.3.1.9). Catalysed by enoyl-[acyl-carrier protein] reductase I: JI59_11310, JI59_23485; enoyl-[acyl-carrier protein] reductase II: JI59_13595. Alternatively: Tetradecanoyl-[acp] + NADP+ <=> trans-Tetradec-2-enoyl-[acp] + NADPH + H+ (R04967, EC 1.3.1.10). Catalysed by enoyl-[acyl-carrier protein] reductase I: JI59_11310, JI59_23485.
Step 25: Tetradecanoyl-[acp] + Malonyl-[acyl-carrier protein] => 3-Oxohexadecanoyl-[acp]. Tetradecanoyl-[acp] + Malonyl-[acyl-carrier protein] <=> 3-Oxohexadecanoyl-[acp] + CO2 + Acyl-carrier protein (R04968, EC 2.3.1.179). Catalysed by 3-oxoacyl-[acyl-carrier-protein] synthase II: JI59_05445.
Step 26: 3-Oxohexadecanoyl-[acp] => (3R)-3-Hydroxypalmitoyl-[acyl-carrier protein]. (3R)-3-Hydroxypalmitoyl-[acyl-carrier protein] + NADP+ <=> 3-Oxohexadecanoyl-[acp] + NADPH + H+ (R04543, EC 1.1.1.100). Catalysed by 3-oxoacyl-[acyl-carrier protein] reductase: JI59_16970, JI59_17525, JI59_18975.
Step 27: (3R)-3-Hydroxypalmitoyl-[acyl-carrier protein] => trans-Hexadec-2-enoyl-[acp]. (3R)-3-Hydroxypalmitoyl-[acyl-carrier protein] <=> trans-Hexadec-2-enoyl-[acp] + H2O (R04544, EC 4.2.1.59). Catalysed by 3-hydroxyacyl-[acyl-carrier-protein] dehydratase: JI59_05595.
Step 28: trans-Hexadec-2-enoyl-[acp] => Hexadecanoyl-[acp]. Hexadecanoyl-[acp] + NAD+ <=> trans-Hexadec-2-enoyl-[acp] + NADH + H+ (R04969, EC 1.3.1.9). Catalysed by enoyl-[acyl-carrier protein] reductase I: JI59_11310, JI59_23485; enoyl-[acyl-carrier protein] reductase II: JI59_13595. Alternatively: Hexadecanoyl-[acp] + NADP+ <=> trans-Hexadec-2-enoyl-[acp] + NADPH + H+ (R04970, EC 1.3.1.10). Catalysed by enoyl-[acyl-carrier protein] reductase I: JI59_11310, JI59_23485.

Reaction sequence 2:
Step 1: Palmitoyl-CoA => trans-Hexadec-2-enoyl-CoA. Palmitoyl-CoA + FAD <=> trans-Hexadec-2-enoyl-CoA + FADH2 (R01279, EC 1.3.8.7). Catalysed by acyl-CoA dehydrogenase: JI59_08610, JI59_21635.
Step 2: trans-Hexadec-2-enoyl-CoA <=> (S)-3-Hydroxyhexadecanoyl-CoA. (S)-3-Hydroxyhexadecanoyl-CoA <=> trans-Hexadec-2-enoyl-CoA + H2O (R04738, EC 4.2.1.17). Catalysed by enoyl-CoA hydratase: JI59_18040.
Step 3: (S)-3-Hydroxyhexadecanoyl-CoA <=> 3-Oxopalmitoyl-CoA. (S)-3-Hydroxyhexadecanoyl-CoA + NAD+ <=> 3-Oxopalmitoyl-CoA + NADH + H+ (R04737, EC 1.1.1.35). Catalysed by 3-hydroxyacyl-CoA dehydrogenase: JI59_12990.
Step 4: 3-Oxopalmitoyl-CoA <=> Tetradecanoyl-CoA + Acetyl-CoA. Tetradecanoyl-CoA + Acetyl-CoA <=> CoA + 3-Oxopalmitoyl-CoA (R03991, EC 2.3.1.16). Catalysed by acetyl-CoA acyltransferase: JI59_09705, JI59_12985, JI59_17690.
Step 5: Tetradecanoyl-CoA => trans-Tetradec-2-enoyl-CoA. Tetradecanoyl-CoA + FAD <=> trans-Tetradec-2-enoyl-CoA + FADH2 (R03990, EC 1.3.8.7). Catalysed by acyl-CoA dehydrogenase: JI59_08610, JI59_21635.
Step 6: trans-Tetradec-2-enoyl-CoA <=> (S)-3-Hydroxytetradecanoyl-CoA. (S)-3-Hydroxytetradecanoyl-CoA <=> trans-Tetradec-2-enoyl-CoA + H2O (R04740, EC 4.2.1.17). Catalysed by enoyl-CoA hydratase: JI59_18040.
Step 7: (S)-3-Hydroxytetradecanoyl-CoA <=> 3-Oxotetradecanoyl-CoA. (S)-3-Hydroxytetradecanoyl-CoA + NAD+ <=> 3-Oxotetradecanoyl-CoA + NADH (R04739, EC 1.1.1.35). Catalysed by 3-hydroxyacyl-CoA dehydrogenase: JI59_12990.
Step 8: 3-Oxotetradecanoyl-CoA <=> Lauroyl-CoA + Acetyl-CoA. Lauroyl-CoA + Acetyl-CoA <=> CoA + 3-Oxotetradecanoyl-CoA (R03858, EC 2.3.1.16). Catalysed by acetyl-CoA acyltransferase: JI59_09705, JI59_12985, JI59_17690.
Step 9: Lauroyl-CoA => 2-trans-Dodecenoyl-CoA. Lauroyl-CoA + FAD <=> 2-trans-Dodecenoyl-CoA + FADH2 (R03857, EC 1.3.8.7). Catalysed by acyl-CoA dehydrogenase: JI59_08610, JI59_21635.
Step 10: 2-trans-Dodecenoyl-CoA <=> (S)-3-Hydroxydodecanoyl-CoA. (S)-3-Hydroxydodecanoyl-CoA <=> 2-trans-Dodecenoyl-CoA + H2O (R04170, EC 4.2.1.17). Catalysed by enoyl-CoA hydratase: JI59_18040.
Step 11: (S)-3-Hydroxydodecanoyl-CoA <=> 3-Oxododecanoyl-CoA. (S)-3-Hydroxydodecanoyl-CoA + NAD+ <=> 3-Oxododecanoyl-CoA + NADH + H+ (R04741, EC 1.1.1.35). Catalysed by 3-hydroxyacyl-CoA dehydrogenase: JI59_12990.
Step 12: 3-Oxododecanoyl-CoA <=> Decanoyl-CoA + Acetyl-CoA. Decanoyl-CoA + Acetyl-CoA <=> CoA + 3-Oxododecanoyl-CoA (R04742, EC 2.3.1.16). Catalysed by acetyl-CoA acyltransferase: JI59_09705, JI59_12985, JI59_17690.
Step 13: Decanoyl-CoA => trans-Dec-2-enoyl-CoA. Decanoyl-CoA + FAD <=> trans-Dec-2-enoyl-CoA + FADH2 (R04754, EC 1.3.8.7). Catalysed by acyl-CoA dehydrogenase: JI59_08610, JI59_21635.
Step 14: trans-Dec-2-enoyl-CoA <=> (S)-Hydroxydecanoyl-CoA. (S)-Hydroxydecanoyl-CoA <=> trans-Dec-2-enoyl-CoA + H2O (R04744, EC 4.2.1.17). Catalysed by enoyl-CoA hydratase: JI59_18040.
Step 15: (S)-Hydroxydecanoyl-CoA <=> 3-Oxodecanoyl-CoA. (S)-Hydroxydecanoyl-CoA + NAD+ <=> 3-Oxodecanoyl-CoA + NADH + H+ (R04743, EC 1.1.1.35). Catalysed by 3-hydroxyacyl-CoA dehydrogenase: JI59_12990.
Step 16: 3-Oxodecanoyl-CoA <=> Octanoyl-CoA + Acetyl-CoA. Octanoyl-CoA + Acetyl-CoA <=> CoA + 3-Oxodecanoyl-CoA (R03778, EC 2.3.1.16). Catalysed by acetyl-CoA acyltransferase: JI59_09705, JI59_12985, JI59_17690.
Step 17: Octanoyl-CoA => trans-Oct-2-enoyl-CoA. Octanoyl-CoA + FAD <=> trans-Oct-2-enoyl-CoA + FADH2 (R03777, EC 1.3.8.7). Catalysed by acyl-CoA dehydrogenase: JI59_08610, JI59_21635.
Step 18: trans-Oct-2-enoyl-CoA <=> (S)-3-Hydroxyoctanoyl-CoA. (S)-3-Hydroxyoctanoyl-CoA <=> trans-Oct-2-enoyl-CoA + H2O (R04746, EC 4.2.1.17). Catalysed by enoyl-CoA hydratase: JI59_18040.
Step 19: (S)-3-Hydroxyoctanoyl-CoA <=> 3-Oxooctanoyl-CoA. (S)-3-Hydroxyoctanoyl-CoA + NAD+ <=> 3-Oxooctanoyl-CoA + NADH + H+ (R04745, EC 1.1.1.35). Catalysed by 3-hydroxyacyl-CoA dehydrogenase: JI59_12990.
Step 20: 3-Oxooctanoyl-CoA <=> Hexanoyl-CoA + Acetyl-CoA. Hexanoyl-CoA + Acetyl-CoA <=> CoA + 3-Oxooctanoyl-CoA (R04747, EC 2.3.1.16). Catalysed by acetyl-CoA acyltransferase: JI59_09705, JI59_12985, JI59_17690.
Step 21: Hexanoyl-CoA => trans-Hex-2-enoyl-CoA. Hexanoyl-CoA + FAD <=> trans-Hex-2-enoyl-CoA + FADH2 (R04751, EC 1.3.8.7). Catalysed by acyl-CoA dehydrogenase: JI59_08610, JI59_21635.
Step 22: trans-Hex-2-enoyl-CoA <=> (S)-Hydroxyhexanoyl-CoA. (S)-Hydroxyhexanoyl-CoA <=> trans-Hex-2-enoyl-CoA + H2O (R04749, EC 4.2.1.17). Catalysed by enoyl-CoA hydratase: JI59_18040.
Step 23: (S)-Hydroxyhexanoyl-CoA <=> 3-Oxohexanoyl-CoA. (S)-Hydroxyhexanoyl-CoA + NAD+ <=> 3-Oxohexanoyl-CoA + NADH + H+ (R04748, EC 1.1.1.35). Catalysed by 3-hydroxyacyl-CoA dehydrogenase: JI59_12990.
Step 24: 3-Oxohexanoyl-CoA <=> Butanoyl-CoA + Acetyl-CoA. Acetyl-CoA + Butanoyl-CoA <=> CoA + 3-Oxohexanoyl-CoA (R01177, EC 2.3.1.16, 2.3.1.9). Catalysed by acetyl-CoA C-acetyltransferase: JI59_01695, JI59_02890, JI59_08635, JI59_09705, JI59_17580, JI59_21575; acetyl-CoA acyltransferase: JI59_09705, JI59_12985, JI59_17690.
Step 25: Butanoyl-CoA <=> Crotonoyl-CoA. Butanoyl-CoA + FAD <=> FADH2 + Crotonoyl-CoA (R01175, EC 1.3.8.7). Catalysed by acyl-CoA dehydrogenase: JI59_08610, JI59_21635.
Step 26: Crotonoyl-CoA <=> (S)-3-Hydroxybutanoyl-CoA. (S)-3-Hydroxybutanoyl-CoA <=> Crotonoyl-CoA + H2O (R03026, EC 4.2.1.17). Catalysed by enoyl-CoA hydratase: JI59_18040.
Step 27: (S)-3-Hydroxybutanoyl-CoA <=> Acetoacetyl-CoA. (S)-3-Hydroxybutanoyl-CoA + NAD+ <=> Acetoacetyl-CoA + NADH + H+ (R01975, EC 1.1.1.35). Catalysed by 3-hydroxyacyl-CoA dehydrogenase: JI59_12990.
Step 28: Acetoacetyl-CoA <=> Acetyl-CoA. 2 Acetyl-CoA <=> CoA + Acetoacetyl-CoA (R00238, EC 2.3.1.16, 2.3.1.9). Catalysed by acetyl-CoA C-acetyltransferase: JI59_01695, JI59_02890, JI59_08635, JI59_09705, JI59_17580, JI59_21575; acetyl-CoA acyltransferase: JI59_09705, JI59_12985, JI59_17690.

Reaction sequence 3 (genes listed for only part of it):
Step 1: Acetyl-CoA => Malonyl-CoA. ATP + Acetyl-CoA + HCO3- <=> ADP + Orthophosphate + Malonyl-CoA (R00742, EC 6.4.1.2). Catalysed by acetyl-CoA carboxylase, biotin carboxylase subunit: JI59_17120; acetyl-CoA carboxylase carboxyl transferase subunit alpha: JI59_17115; acetyl-CoA carboxylase carboxyl transferase subunit beta: JI59_17130; acetyl-CoA carboxylase biotin carboxyl carrier protein: JI59_17125.
Step 2: Malonyl-CoA => Malonyl-[acyl-carrier protein]. Malonyl-CoA + Acyl-carrier protein <=> CoA + Malonyl-[acyl-carrier protein] (R01626, EC 2.3.1.39). Catalysed by [acyl-carrier-protein] S-malonyltransferase: JI59_18970.
Step 3: From the substrate of step 1: Acetyl-CoA => Acetyl-[acyl-carrier protein]. Reaction R01624. No gene is listed for this step.
Step 4: Acetyl-[acyl-carrier protein] + Malonyl-[acyl-carrier protein] => Acetoacetyl-[acp]. Reaction R04355 (JI59_05445), as in step 1 of reaction sequence 1.
  Alternative to steps 3-4: Acetyl-CoA + Malonyl-[acyl-carrier protein] => Acetoacetyl-[acp]. Acetyl-CoA + Malonyl-[acyl-carrier protein] <=> Acetoacetyl-[acp] + CoA + CO2 (R10707, EC 2.3.1.180). Catalysed by 3-oxoacyl-[acyl-carrier-protein] synthase III: JI59_02765.

Further reactions:
  Hexadecanoic acid => Palmitoyl-CoA. ATP + Hexadecanoic acid + CoA <=> AMP + Palmitoyl-CoA + Diphosphate (R01280, EC 6.2.1.3). Catalysed by long-chain-fatty-acid---CoA ligase: JI59_09730, JI59_11435, JI59_11915, JI59_12970.
  Hexadecanoyl-[acp] => 3-Oxostearoyl-[acp]. Hexadecanoyl-[acp] + Malonyl-[acyl-carrier protein] <=> 3-Oxostearoyl-[acp] + Acyl-carrier protein + CO2 (R07762, EC 2.3.1.179). Catalysed by 3-oxoacyl-[acyl-carrier-protein] synthase II: JI59_05445.
  3-Oxostearoyl-[acp] => (3R)-3-Hydroxyoctadecanoyl-[acyl-carrier protein]. 3-Oxostearoyl-[acp] + NADPH + H+ <=> (3R)-3-Hydroxyoctadecanoyl-[acyl-carrier protein] + NADP+ (R07763, EC 1.1.1.100). Catalysed by 3-oxoacyl-[acyl-carrier protein] reductase: JI59_16970, JI59_17525, JI59_18975.
  (3R)-3-Hydroxyoctadecanoyl-[acyl-carrier protein] => (2E)-Octadecenoyl-[acp]. (3R)-3-Hydroxyoctadecanoyl-[acyl-carrier protein] <=> (2E)-Octadecenoyl-[acp] + H2O (R07764, EC 2.3.1.-, 4.2.1.-). Catalysed by 3-hydroxyacyl-[acyl-carrier-protein] dehydratase: JI59_05595.
  (2E)-Octadecenoyl-[acp] => Octadecanoyl-[acyl-carrier protein]. (2E)-Octadecenoyl-[acp] + NADH + H+ <=> Octadecanoyl-[acyl-carrier protein] + NAD+ (R07765, EC 1.3.1.9). Catalysed by enoyl-[acyl-carrier protein] reductase I: JI59_11310, JI59_23485; enoyl-[acyl-carrier protein] reductase II: JI59_13595.

Name of this pathway: Fatty acid metabolism - Novosphingobium pentaromativorans
KEGG pathway npn01212
Class: Pathway map

Modules complete in this genome:
  beta-Oxidation, acyl-CoA synthesis (M00086)
  Fatty acid biosynthesis, initiation (M00082)
  Fatty acid biosynthesis, elongation (M00083)
  beta-Oxidation (M00087)
